1327635.0 (lanl/friendlyNets): Starch and sucrose metabolism
Organism: Sphingomonas psychrotolerans
5 reactions and 10 genes.
The model file names no subsystems; reactions are grouped by the subsystem or pathway that their identifiers have in BiGG, VMH, KEGG or MetaCyc, so a group may be only a fragment of its pathway.

reaction | equation | compartment | EC | gene rule | PMID
Maltodextrin glucosidase (maltotriose) | Amylotriose + H2O <-> D-Glucose + Maltose | cytosol | 2.4.1.8, 3.2.1.20 | WP_100283206.1 or WP_100282601.1 | -
alpha,alpha-Trehalose glucohydrolase | TRHL + H2O <-> 2 D-Glucose | cytosol | 3.2.1.28 | WP_100280880.1 | -
maltose glucohydrolase | Maltose + H2O -> 2 D-Glucose | cytosol | 3.2.1.20 | WP_100283206.1 or WP_100282601.1 or WP_100281400.1 | -
CTP:alpha-D-glucose-1-phosphate cytidylyltransferase | CTP + Glucose-1-phosphate -> PPi + CDP-glucose | cytosol | 2.7.7.33 | WP_100280683.1 | -
cellobiose glucohydrolase | CELB + H2O -> 2 D-Glucose | cytosol | 3.2.1.21, 3.2.1.74 | WP_100281919.1 or WP_100281937.1 or WP_199560088.1 or WP_100281941.1 or WP_100282524.1 | -